Transport, Outer Membrane in an organism or community that the file does not name
Subsystem of SRR9220133.asm1 (Gibbons-Lab/2021_microbiome_course_data), a genome-scale metabolic model of an organism or community that the file does not name. It holds 93 reactions and 27 genes.
The model file names no subsystems; reactions are grouped by the subsystem or pathway that their identifiers have in BiGG, VMH, KEGG or MetaCyc, so a group may be only a fragment of its pathway.

- 1,4-alpha-D-glucan [extracellular space] -> 1,4-alpha-D-glucan [periplasm]. 1,4-alpha-D-glucan transport via diffusion (extracellular to periplasm) irreversible (EC 2.4.1.161), encoded by k141_120_102.
- 2,5-diketo-D-gluconate [extracellular space] <-> 2,5-diketo-D-gluconate [periplasm]. 2 5 diketo D gluconate transport via diffusion  extracellular to periplasm, no gene assigned.
- 3-Methylbutanoic acid [extracellular space] <-> 3-Methylbutanoic acid [periplasm]. 3-methylbutanoic acid transport via diffusion (extracellular to periplasm), no gene assigned.
- 3,4-Dihydroxybenzoate [extracellular space] <-> 3,4-Dihydroxybenzoate [periplasm]. Protocatechuate outher membrane transport, no gene assigned.
- 4-aminobenzoyl-glutamate [extracellular space] <-> 4-aminobenzoyl-glutamate [periplasm]. P-aminobenzoyl glutamate transport via diffusion (extracellular to periplasm), encoded by k141_115_166 or k141_135_9 or k141_6_97 or k141_84_5.
- 4 Oxopentanoate [extracellular space] <-> 4 Oxopentanoate [periplasm]. 4 Oxopentanoate transport via diffusion, no gene assigned.
- 6 acetylthiohexanoic acid [extracellular space] -> 6 acetylthiohexanoic acid [periplasm]. 6 acetylthiohexanoic acid transport via diffusion  extracellular to periplasm, no gene assigned.
- N-Acetylneuraminate [extracellular space] <-> N-Acetylneuraminate [periplasm]. N-acetylneuraminate transport via diffusion (extracellular to periplasm), encoded by k141_115_166 or k141_78_131 or k141_84_5.
- Adenosine [extracellular space] <-> Adenosine [periplasm]. Adenosine transport via diffusion (extracellular to periplasm), encoded by k141_144_20.
- (2R,4S)-2-methyl-2,3,3,4-tetrahydroxytetrahydrofuran [extracellular space] <-> (2R,4S)-2-methyl-2,3,3,4-tetrahydroxytetrahydrofuran [periplasm]. Ai2 transport, outer membrane, encoded by k141_115_166 or k141_135_9 or k141_6_97 or k141_84_5.
- L alaninylhistidine [extracellular space] <-> L alaninylhistidine [periplasm]. L Alaninylhistidine transport via diffusion  extracellular to periplasm, no gene assigned.
- L alaninylleucine [extracellular space] <-> L alaninylleucine [periplasm]. L Alaninylleucine transport via diffusion  extracellular to periplasm, no gene assigned.
- L alaninylthreonine [extracellular space] <-> L alaninylthreonine [periplasm]. L Alaninylthreonine transport via diffusion  extracellular to periplasm, no gene assigned.
- L alaninyltryptophan [extracellular space] <-> L alaninyltryptophan [periplasm]. L Alaninyltryptophan transport via diffusion  extracellular to periplasm, no gene assigned.
- Ampicillin [extracellular space] <-> Ampicillin [periplasm]. Ampicilin transport  extracellular, no gene assigned.
- Arsenate [extracellular space] <-> Arsenate [periplasm]. Arsenate transporter (extracellular to periplasm), no gene assigned.
- Benzyl alcohol [periplasm] <-> Benzyl alcohol [extracellular space]. Benzyl alcohol transport via diffusion (extraorganism to periplasm), no gene assigned.
- Benzoate [extracellular space] <-> Benzoate [periplasm]. Benzoate transport via diffusion (extracellular to periplasm), no gene assigned.
- L-Carnosine [extracellular space] <-> L-Carnosine [periplasm]. L Carnosine transport via diffusion  extracellular to periplasm, no gene assigned.
- Catechol [extracellular space] <-> Catechol [periplasm]. Catechol transport via diffusion  extracellular to periplasm, no gene assigned.
- Chloramphenicol [periplasm] + H+ [periplasm] -> Chloramphenicol [extracellular space] + H+ [cytosol]. Chloramphenicol transport via TolC system, encoded by (k141_139_219 and k141_139_220 and k141_139_221) or (k141_139_70 and k141_144_74 and k141_144_75) or (k141_139_70 and k141_144_75 and k141_82_187) or (k141_144_74 and k141_144_75 and k141_151_49).
- Coprogen [extracellular space] + H+ [periplasm] -> Coprogen [periplasm] + H+ [cytosol]. Coprogen transport via ton system (extracellular), encoded by (k141_139_38 and k141_139_39 and k141_162_22) or (k141_139_38 and k141_139_39 and k141_162_22 and k141_19_51).
- Creatine cytosol [extracellular space] <-> Creatine cytosol [periplasm]. Creatine transport via diffusion  extracellular to periplasm, no gene assigned.
- Copper [extracellular space] + H+ [periplasm] -> Copper [periplasm] + H+ [cytosol]. Cupper transport via ton system  extracellular, encoded by k141_139_38 and k141_139_39.
- Deoxyadenosine [extracellular space] <-> Deoxyadenosine [periplasm]. Deoxyadenosine transport via diffusion (extracellular to periplasm), encoded by k141_144_20.
- Deoxycytidine [extracellular space] <-> Deoxycytidine [periplasm]. Deoxycytidine transport via diffusion (extracellular to periplasm), encoded by k141_144_20.
- Dodecanoate (n-C12:0) [extracellular space] -> Dodecanoate (n-C12:0) [periplasm]. Fatty acid (dodecanoate) transport via facilitated irreversible diffusion (extracellular to periplasm), encoded by k141_82_91.
- D-Ornithine [extracellular space] <-> D-Ornithine [periplasm]. D ornithine transport via diffusion  extracellular to periplasm, no gene assigned.
- Doxorubicin [periplasm] + H+ [periplasm] -> Doxorubicin [extracellular space] + H+ [cytosol]. Doxorubicin transport via TolC system, encoded by (k141_139_70 and k141_144_74 and k141_144_75) or (k141_139_70 and k141_144_75 and k141_82_187).
- Deoxyuridine [extracellular space] <-> Deoxyuridine [periplasm]. Deoxyuridine transport via diffusion (extracellular to periplasm), encoded by k141_144_20.
- D Valine [extracellular space] <-> D Valine [periplasm]. D valine transport via diffusion  extracellular to periplasm, no gene assigned.
- FAD [periplasm] <-> FAD [extracellular space]. FAD transport, outer membrane, encoded by k141_115_166 or k141_135_9 or k141_6_97 or k141_84_5.
- Fe(III)dicitrate [extracellular space] + H+ [periplasm] -> Fe(III)dicitrate [periplasm] + H+ [cytosol]. Ferric-dicitrate transport via ton system (extracellular), encoded by (k141_139_38 and k141_139_39) or (k141_139_38 and k141_139_39 and k141_162_22) or (k141_139_38 and k141_139_39 and k141_58_7) or (k141_139_38 and k141_139_39 and k141_162_22 and k141_8_38).
- Ferric 2,3-dihydroxybenzoylserine [extracellular space] + H+ [periplasm] -> Ferric 2,3-dihydroxybenzoylserine [periplasm] + H+ [cytosol]. Ferric 2,3-dihydroxybenzoylserine transport via ton system (extracellular), encoded by (k141_139_38 and k141_139_39 and k141_162_22) or (k141_115_107 and k141_139_38 and k141_139_39 and k141_162_22) or (k141_139_38 and k141_139_39 and k141_162_22 and k141_84_176).
- Fe(III)hydroxamate [extracellular space] + H+ [periplasm] -> Fe(III)hydroxamate [periplasm] + H+ [cytosol]. Fe(III)hydroxamine transport via ton system (extracellular), encoded by (k141_139_38 and k141_139_39 and k141_162_22) or (k141_134_51 and k141_139_38 and k141_139_39 and k141_162_22).
- Fe-enterobactin [extracellular space] + H+ [periplasm] -> Fe-enterobactin [periplasm] + H+ [cytosol]. Fe-enterobactin transport via ton system (extracellular), encoded by (k141_139_38 and k141_139_39 and k141_150_27) or (k141_139_38 and k141_139_39 and k141_162_22) or (k141_139_38 and k141_139_39 and k141_150_27 and k141_162_22).
- Generic ferrioxamine-Fe-III [extracellular space] + H+ [periplasm] -> Generic ferrioxamine-Fe-III [periplasm] + H+ [cytosol]. Ferroxamine transport via ton system (extracellular), encoded by (k141_134_51 and k141_139_38 and k141_139_39) or (k141_139_38 and k141_139_39 and k141_162_22) or (k141_134_51 and k141_139_38 and k141_139_39 and k141_162_22).
- FMN C17H19N4O9P [periplasm] <-> FMN C17H19N4O9P [extracellular space]. FMN transport, outer membrane, encoded by k141_115_166 or k141_135_9 or k141_6_97 or k141_84_5.
- Fusidic acid [periplasm] + H+ [periplasm] -> Fusidic acid [extracellular space] + H+ [cytosol]. Fusidic acid transport via TolC system, encoded by (k141_139_70 and k141_144_74 and k141_144_75) or (k141_139_70 and k141_144_75 and k141_82_187).
- L glycinylglutamine [extracellular space] <-> L glycinylglutamine [periplasm]. L Glycinylglutamine transport via diffusion  extracellular to periplasm, no gene assigned.
- L glycinylglutamate [extracellular space] <-> L glycinylglutamate [periplasm]. L Histidinylglycine transport via diffusion  extracellular to periplasm, no gene assigned.
- Glycylglycine [extracellular space] <-> Glycylglycine [periplasm]. L Glycinylglycine transport via diffusion  extracellular to periplasm, no gene assigned.
- L Glycinylmethionine [extracellular space] <-> L Glycinylmethionine [periplasm]. L Glycinylmethionine transport via diffusion  extracellular to periplasm, no gene assigned.
- Glycylphenylalanine [extracellular space] <-> Glycylphenylalanine [periplasm]. L GlyPhe transport via diffusion  extracellular to periplasm, no gene assigned.
- L glycinylserine [extracellular space] <-> L glycinylserine [periplasm]. L Glycinylserine transport via diffusion  extracellular to periplasm, no gene assigned.
- Guanine [extracellular space] <-> Guanine [periplasm]. Guanine transport via diffusion (extracellular to periplasm), encoded by k141_144_20.
- 3 Hydroxy 4 acetylthiobutanoic acid [periplasm] <-> 3 Hydroxy 4 acetylthiobutanoic acid [extracellular space]. S 3 Hydroxyacetylthio acid transport diffusion C40  extracellularperiplasm, no gene assigned.
- Bicarbonate [extracellular space] <-> Bicarbonate [periplasm]. Bicarbonate transport via diffusion (extracellular to periplasm), no gene assigned.
- Hexadecanoate (n-C16:0) [extracellular space] -> Hexadecanoate (n-C16:0) [periplasm]. Hexadecanoate transport via facilitated irreversible diffusion (extracellular to periplasm), encoded by k141_82_91.
- Hexadecenoate (n-C16:1) [extracellular space] -> Hexadecenoate (n-C16:1) [periplasm]. Hexadecenoate transport via facilitated irreversible diffusion (extracellular to periplasm), encoded by k141_82_91.
- L histidinylglycine [extracellular space] <-> L histidinylglycine [periplasm]. L Histidinylglycine transport via diffusion  extracellular to periplasm, no gene assigned.
- L histidinylhistidine [extracellular space] <-> L histidinylhistidine [periplasm]. L Histidinylhistidine transport via diffusion  extracellular to periplasm, no gene assigned.
- 4-Hydroxyphenylacetate [extracellular space] <-> 4-Hydroxyphenylacetate [periplasm]. 4-hydroxyphenylacetate transport via diffusion (extracellular to periplasm), encoded by k141_115_166 or k141_135_9 or k141_6_97 or k141_84_5.
- Heptanoate [extracellular space] -> Heptanoate [periplasm]. Heptanoate transport via diffusion  extracellular to periplasm, no gene assigned.
- Indole 3 acetate [periplasm] <-> Indole 3 acetate [extracellular space]. Indole 3 acetate transport  exterior, no gene assigned.
- Inosine [extracellular space] <-> Inosine [periplasm]. Inosine transport via diffusion (extracellular to periplasm), encoded by k141_144_20.
- Leucylleucine [extracellular space] <-> Leucylleucine [periplasm]. Leucylleucine transport via diffusion  extracellular to periplasm, no gene assigned.
- Linoleic acid (all cis C18:2) n-6 [extracellular space] -> Linoleic acid (all cis C18:2) n-6 [periplasm]. Linoleic acid  n C182  transport periplasm, no gene assigned.
- Maltohexaose [extracellular space] -> Maltohexaose [periplasm]. Maltohexaose transport via diffusion (extracellular to periplasm) irreversible, encoded by k141_120_102.
- Maltopentaose [extracellular space] -> Maltopentaose [periplasm]. MaltopentaoseMaltotriose transport via diffusion (extracellular to periplasm) irreversible, encoded by k141_120_102.
- Maltotriose [extracellular space] -> Maltotriose [periplasm]. Maltotriose transport via diffusion (extracellular to periplasm) irreversible, encoded by k141_120_102.
- Maltotetraose [extracellular space] -> Maltotetraose [periplasm]. MaltotetraoseMaltotriose transport via diffusion (extracellular to periplasm) irreversible, encoded by k141_120_102.
- Maltose [extracellular space] -> Maltose [periplasm]. MaltoseMaltotriose transport via diffusion (extracellular to periplasm) irreversible, encoded by k141_120_102.
- 1-O-methyl-Beta-D-glucuronate [extracellular space] <-> 1-O-methyl-Beta-D-glucuronate [periplasm]. 1-O-methyl-Beta-D-glucuronate via diffusion (extracellular), encoded by k141_115_166 or k141_135_9 or k141_6_97 or k141_84_5.
- Myo-Inositol hexakisphosphate [extracellular space] -> Myo-Inositol hexakisphosphate [periplasm]. Myo-inositol phosphate transport via diffusion (extracellular to periplasm), no gene assigned.
- M-Xylene [extracellular space] <-> M-Xylene [periplasm]. M xylene  outer membrane porin transport, no gene assigned.
- Nonanoate [extracellular space] -> Nonanoate [periplasm]. Nonanoate transport via diffusion  extracellular to periplasm, no gene assigned.
- Octadecanoate (n-C18:0) [extracellular space] -> Octadecanoate (n-C18:0) [periplasm]. Octadecanoate transport via facilitated irreversible diffusion (extracellular to periplasm), encoded by k141_82_91.
- Octadecenoate (n-C18:1) [extracellular space] -> Octadecenoate (n-C18:1) [periplasm]. Octadecenoate (n-C18:1) transport via facilitated irreversible diffusion (extracellular to periplasm), encoded by k141_82_91.
- Phenylethyl alcohol [extracellular space] <-> Phenylethyl alcohol [periplasm]. Phenylethanol transport difusion, no gene assigned.
- Pentanesulfonate [extracellular space] <-> Pentanesulfonate [periplasm]. Pentasulfonate transport via diffusion  extracellular to periplasm, no gene assigned.
- 10 Phenyldecanoic acid [extracellular space] -> 10 Phenyldecanoic acid [periplasm]. 1  Phenyldecanoic acid transport via diffusion  extracellular to periplasm, no gene assigned.
- 7 Phenylheptanoic acid [extracellular space] -> 7 Phenylheptanoic acid [periplasm]. 7 Phenylheptanoic acid transport via diffusion  extracellular to periplasm, no gene assigned.
- 6 Phenylhexanoic acid [extracellular space] -> 6 Phenylhexanoic acid [periplasm]. 6 Phenylhexanoic transport via diffusion  extracellular to periplasm, no gene assigned.
- 9 Phenylnonanoic acid [extracellular space] -> 9 Phenylnonanoic acid [periplasm]. 9 Phenylnonanoic acid transport via diffusion  extracellular to periplasm, no gene assigned.
- 8 Phenyloctanoic acid [extracellular space] -> 8 Phenyloctanoic acid [periplasm]. 8 Phenyloctanoic acid transport via diffusion  extracellular to periplasm, no gene assigned.
- 5 phenylvaleric acid [extracellular space] -> 5 phenylvaleric acid [periplasm]. 5 Phenylvaleric acid transport via diffusion  extracellular to periplasm, no gene assigned.
- Pentanoate [extracellular space] <-> Pentanoate [periplasm]. Pentanoate transport via diffusion (extracellular to periplasm), no gene assigned.
- Petroselaidic acid [extracellular space] -> Petroselaidic acid [periplasm]. 6E  Octadec 6 enoic acid transport via facilitated irreversible diffusion  extracellular to periplasm, no gene assigned.
- P-methyltoluene [extracellular space] <-> P-methyltoluene [periplasm]. P xylene  outer membrane porin transport, no gene assigned.
- H+ [periplasm] + Salmochelin-S4-Fe-III [extracellular space] -> H+ [cytosol] + Salmochelin-S4-Fe-III [periplasm]. Salmochelin S4 Fe III transport via ton system extracellular, encoded by (k141_115_107 and k141_139_38 and k141_139_39 and k141_162_22) or (k141_139_38 and k141_139_39 and k141_150_27 and k141_162_22).
- H+ [periplasm] + Siroheme [extracellular space] -> H+ [cytosol] + Siroheme [periplasm]. Siroheme ton dependend transport system  extracellular to periplasm, encoded by k141_139_38 and k141_139_39 and k141_72_19.
- 2 4 6 Trinitrotoluene [extracellular space] -> 2 4 6 Trinitrotoluene [periplasm]. Trinitrotoluene transport via diffusion  extracellular to periplasm  irreversible, no gene assigned.
- Toluene [extracellular space] <-> Toluene [periplasm]. Toluene  outer membrane porin transport, no gene assigned.
- Tetradecanoate (n-C14:0) [extracellular space] -> Tetradecanoate (n-C14:0) [periplasm]. Tetradecanoate transport via facilitated irreversible diffusion (extracellular to periplasm), encoded by k141_82_91.
- Tetradecenoate (n-C14:1) [extracellular space] -> Tetradecenoate (n-C14:1) [periplasm]. Tetradecenoate transport via facilitated irreversible diffusion (extracellular to periplasm), encoded by k141_82_91.
- H+ [periplasm] + Tetracycline [periplasm] -> H+ [cytosol] + Tetracycline [extracellular space]. Tetracycline transport via TolC system, encoded by (k141_139_219 and k141_139_220 and k141_139_221) or (k141_139_70 and k141_144_74 and k141_144_75) or (k141_139_70 and k141_144_75 and k141_82_187) or (k141_144_74 and k141_144_75 and k141_151_49).
- Uridine [extracellular space] <-> Uridine [periplasm]. Uridine transport via diffusion (extracellular to periplasm), encoded by k141_144_20.
- Vaccenic acid [extracellular space] -> Vaccenic acid [periplasm]. Vacenic acid  transport via  extracellular to periplasm, no gene assigned.
- Novobiocin [extracellular space] <-> Novobiocin [periplasm]. Novobiocin transport via diffusion (extracellular to periplasm), spontaneous (no gene).
- H+ [periplasm] + Novobiocin [periplasm] -> H+ [cytosol] + Novobiocin [extracellular space]. Novobiocin transport via TolC system, encoded by (k141_139_70 and k141_144_74 and k141_144_75) or (k141_139_70 and k141_144_75 and k141_82_187).
- Protoheme [periplasm] -> Protoheme [extracellular space]. Protoheme transport irreversible out via diffusion (periplasm to extracellular), no gene assigned.
- H+ [periplasm] + Protoheme [extracellular space] -> H+ [cytosol] + Protoheme [periplasm]. Heme ton dependend transport system  extracellular to periplasm, encoded by k141_139_38 and k141_139_39 and k141_72_19.